Threonine and Homoserine Biosynthesis in Aquifex aeolicus VF5
Subsystem of Aquifex_aeolicus_VF5_SEED_model (yw595/SEED), a genome-scale metabolic model of Aquifex aeolicus VF5. It holds 4 reactions and 5 genes.

- ATP + L-Aspartate + H+ ⇌ ADP + 4-Phospho-L-aspartate in the cytosol. ATP:L-aspartate 4-phosphotransferase (EC 2.7.2.4), encoded by peg.800.
- NADPH + 4-Phospho-L-aspartate → NADP + Phosphate + L-Aspartate4-semialdehyde in the cytosol. L-Aspartate-4-semialdehyde:NADP+ oxidoreductase (phosphorylating) (EC 1.2.1.11), encoded by peg.1299.
- NAD + L-Homoserine ⇌ NADH + H+ + L-Aspartate4-semialdehyde in the cytosol. L-Homoserine:NAD+ oxidoreductase (EC 1.1.1.3), encoded by peg.1258.
- H2O + O-Phospho-L-homoserine → Phosphate + H+ + L-Threonine in the cytosol. O-Phospho-L-homoserine phospho-lyase (adding water) (EC 4.2.99.2), encoded by (peg.315) or (peg.439).

Genes: peg.800, peg.1299, peg.1258, peg.315, peg.439